A KEGG organism pathway
Organism: Tepidanaerobacter acetatoxydans Re1 (Prokaryotes > Bacteria > Clostridia > Tepidanaerobacter)
Projected from a reference pathway through KEGG orthologs, so not all of it need apply to this organism.
Only part of this genome's gene assignments is listed here.

Reaction sequence 1
1. D-Fructose 6-phosphate + D-Glyceraldehyde 3-phosphate <=> D-Erythrose 4-phosphate + D-Xylulose 5-phosphate (R01067, EC 2.2.1.1). Catalysed by transketolase: TepiRe1_1797, TepiRe1_1798, TepiRe1_2104, TepiRe1_2105, TepiRe1_2251, TepiRe1_2252.
2. D-Erythrose 4-phosphate + D-Fructose 6-phosphate <=> Sedoheptulose 7-phosphate + D-Glyceraldehyde 3-phosphate. Sedoheptulose 7-phosphate + D-Glyceraldehyde 3-phosphate <=> D-Erythrose 4-phosphate + D-Fructose 6-phosphate (R08575, EC 2.2.1.2). Catalysed by transaldolase: tal (TepiRe1_1084).
3. Sedoheptulose 7-phosphate + D-Glyceraldehyde 3-phosphate <=> D-Ribose 5-phosphate + D-Xylulose 5-phosphate (R01641, EC 2.2.1.1). Catalysed by transketolase: TepiRe1_1797, TepiRe1_1798, TepiRe1_2104, TepiRe1_2105, TepiRe1_2251, TepiRe1_2252.
4. D-Xylulose 5-phosphate <=> D-Ribulose 5-phosphate. D-Ribulose 5-phosphate <=> D-Xylulose 5-phosphate (R01529, EC 5.1.3.1). Catalysed by ribulose-phosphate 3-epimerase: rpe (TepiRe1_1573).
5. D-Ribulose 5-phosphate <=> D-Ribose 5-phosphate. D-Ribose 5-phosphate <=> D-Ribulose 5-phosphate (R01056, EC 5.3.1.6). Catalysed by ribose 5-phosphate isomerase B: ywlF (TepiRe1_2274), TepiRe1_2386.

Reaction sequence 2
1. Acetyl-CoA <=> Acetyl phosphate. Acetyl-CoA + Orthophosphate <=> CoA + Acetyl phosphate (R00230, EC 2.3.1.8). Catalysed by phosphate acetyltransferase: pta (TepiRe1_1559).
2. Acetyl phosphate <=> Acetate. ATP + Acetate <=> ADP + Acetyl phosphate (R00315, EC 2.7.2.1). Catalysed by acetate kinase: ackA (TepiRe1_1558).

Reaction sequence 3 (genes listed for only part of it)
1. CO2 + D-Ribulose 1,5-bisphosphate <=> 3-Phospho-D-glycerate. Reaction R00024.
2. 3-Phospho-D-glycerate <=> 3-Phospho-D-glyceroyl phosphate. ATP + 3-Phospho-D-glycerate <=> ADP + 3-Phospho-D-glyceroyl phosphate (R01512, EC 2.7.2.3). Catalysed by phosphoglycerate kinase: pgk (TepiRe1_2128).
3. 3-Phospho-D-glyceroyl phosphate <=> D-Glyceraldehyde 3-phosphate. D-Glyceraldehyde 3-phosphate + Orthophosphate + NAD+ <=> 3-Phospho-D-glyceroyl phosphate + NADH + H+ (R01061, EC 1.2.1.12). Catalysed by glyceraldehyde 3-phosphate dehydrogenase (phosphorylating): gapA (TepiRe1_2130).
4. D-Glyceraldehyde 3-phosphate <=> Glycerone phosphate (R01015, EC 5.3.1.1). Catalysed by triosephosphate isomerase (TIM): tpiA (TepiRe1_2127).
5. D-Glyceraldehyde 3-phosphate + Glycerone phosphate <=> D-Fructose 1,6-bisphosphate. D-Fructose 1,6-bisphosphate <=> Glycerone phosphate + D-Glyceraldehyde 3-phosphate (R01068, EC 4.1.2.13). Catalysed by fructose 1,6-bisphosphate aldolase/phosphatase: TepiRe1_1839; fructose-bisphosphate aldolase, class II: TepiRe1_0298, fba (TepiRe1_1813), TepiRe1_2307, fba (TepiRe1_2740).
6. D-Fructose 1,6-bisphosphate <=> D-Fructose 6-phosphate. D-Fructose 1,6-bisphosphate + H2O <=> D-Fructose 6-phosphate + Orthophosphate (R00762, EC 3.1.3.11). Catalysed by fructose 1,6-bisphosphate aldolase/phosphatase: TepiRe1_1839.
7. D-Fructose 6-phosphate + D-Glyceraldehyde 3-phosphate <=> D-Erythrose 4-phosphate + D-Xylulose 5-phosphate. Reaction R01067 (TepiRe1_1797, TepiRe1_1798, TepiRe1_2104, TepiRe1_2105, TepiRe1_2251, TepiRe1_2252), as in step 1 of reaction sequence 1.
8. D-Erythrose 4-phosphate + Glycerone phosphate <=> Sedoheptulose 1,7-bisphosphate. Sedoheptulose 1,7-bisphosphate <=> Glycerone phosphate + D-Erythrose 4-phosphate (R01829, EC 4.1.2.13). Catalysed by fructose-bisphosphate aldolase, class II: TepiRe1_0298, fba, TepiRe1_2307.
9. From the product of step 7: D-Erythrose 4-phosphate + D-Fructose 6-phosphate <=> Sedoheptulose 7-phosphate + D-Glyceraldehyde 3-phosphate. Reaction R08575 (tal), as in step 2 of reaction sequence 1.
10. From the product of step 8: Sedoheptulose 1,7-bisphosphate <=> Sedoheptulose 7-phosphate. Reaction R01845.
11. Sedoheptulose 7-phosphate + D-Glyceraldehyde 3-phosphate <=> D-Ribose 5-phosphate + D-Xylulose 5-phosphate. Reaction R01641 (TepiRe1_1797, TepiRe1_1798, TepiRe1_2104, TepiRe1_2105, TepiRe1_2251, TepiRe1_2252), as in step 3 of reaction sequence 1.
12. D-Ribose 5-phosphate <=> D-Ribulose 5-phosphate. Reaction R01056 (ywlF, TepiRe1_2386), as in step 5 of reaction sequence 1.
13. From the product of step 11: D-Xylulose 5-phosphate <=> D-Ribulose 5-phosphate. Reaction R01529 (rpe), as in step 4 of reaction sequence 1.
14. D-Ribulose 5-phosphate <=> D-Ribulose 1,5-bisphosphate. Reaction R01523.

Reaction sequence 4 (genes listed for only part of it)
1. beta-D-Glucose 6-phosphate <=> D-Glucono-1,5-lactone 6-phosphate. Reaction R02736 or R10907.
2. D-Glucono-1,5-lactone 6-phosphate <=> 6-Phospho-D-gluconate. Reaction R02035.
3. 6-Phospho-D-gluconate <=> D-Ribulose 5-phosphate. 6-Phospho-D-gluconate + NADP+ <=> D-Ribulose 5-phosphate + CO2 + NADPH + H+ (R01528, EC 1.1.1.44). Catalysed by 6-phosphogluconate dehydrogenase: gndA (TepiRe1_1889). Alternatively: 6-Phospho-D-gluconate + NAD+ <=> D-Ribulose 5-phosphate + CO2 + NADH + H+ (R10221, EC 1.1.1.343). Catalysed by 6-phosphogluconate dehydrogenase: gndA.
4. D-Ribulose 5-phosphate <=> D-Xylulose 5-phosphate. Reaction R01529 (rpe), as in step 4 of reaction sequence 1.
5. From the product of step 3: D-Ribulose 5-phosphate <=> D-Ribose 5-phosphate. Reaction R01056 (ywlF, TepiRe1_2386), as in step 5 of reaction sequence 1.
6. D-Ribose 5-phosphate + D-Xylulose 5-phosphate <=> Sedoheptulose 7-phosphate + D-Glyceraldehyde 3-phosphate. Reaction R01641 (TepiRe1_1797, TepiRe1_1798, TepiRe1_2104, TepiRe1_2105, TepiRe1_2251, TepiRe1_2252), as in step 3 of reaction sequence 1.
7. Sedoheptulose 7-phosphate + D-Glyceraldehyde 3-phosphate <=> D-Erythrose 4-phosphate + D-Fructose 6-phosphate. Reaction R08575 (tal), as in step 2 of reaction sequence 1.
8. D-Erythrose 4-phosphate + D-Xylulose 5-phosphate <=> D-Fructose 6-phosphate + D-Glyceraldehyde 3-phosphate. Reaction R01067 (TepiRe1_1797, TepiRe1_1798, TepiRe1_2104, TepiRe1_2105, TepiRe1_2251, TepiRe1_2252), as in step 1 of reaction sequence 1.
9. D-Fructose 6-phosphate <=> alpha-D-Glucose 6-phosphate. alpha-D-Glucose 6-phosphate <=> D-Fructose 6-phosphate (R13199, EC 5.3.1.9). Catalysed by glucose/mannose-6-phosphate isomerase: TepiRe1_0750, TepiRe1_0806.
10. alpha-D-Glucose 6-phosphate <=> beta-D-Glucose 6-phosphate (R02739, EC 5.3.1.9). Catalysed by glucose/mannose-6-phosphate isomerase: TepiRe1_0750, TepiRe1_0806.

Reaction sequence 5 (genes listed for only part of it)
1. CO2 <=> CO. CO + H2O + 2 Oxidized ferredoxin <=> CO2 + 2 Reduced ferredoxin + 2 H+ (R07157, EC 1.2.7.4). Catalysed by anaerobic carbon-monoxide dehydrogenase iron sulfur subunit: cooF (TepiRe1_0597); anaerobic carbon-monoxide dehydrogenase catalytic subunit: cooS (TepiRe1_0598).
2. From the substrate of step 1: CO2 <=> Formate. Reaction R00134 or R12754.
3. Formate + Tetrahydrofolate <=> 10-Formyltetrahydrofolate. Tetrahydrofolate + Formate + ATP <=> ADP + Orthophosphate + 10-Formyltetrahydrofolate (R00943, EC 6.3.4.3). Catalysed by formate--tetrahydrofolate ligase: fhs (TepiRe1_0338), fhs (TepiRe1_0600).
4. 10-Formyltetrahydrofolate <=> 5,10-Methenyltetrahydrofolate. 5,10-Methenyltetrahydrofolate + H2O <=> 10-Formyltetrahydrofolate + H+ (R01655, EC 3.5.4.9). Catalysed by methylenetetrahydrofolate dehydrogenase (NADP+) / methenyltetrahydrofolate cyclohydrolase: folD (TepiRe1_0340), TepiRe1_0604.
5. 5,10-Methenyltetrahydrofolate <=> 5,10-Methylenetetrahydrofolate. 5,10-Methylenetetrahydrofolate + NADP+ <=> 5,10-Methenyltetrahydrofolate + NADPH (R01220, EC 1.5.1.5). Catalysed by methylenetetrahydrofolate dehydrogenase (NADP+) / methenyltetrahydrofolate cyclohydrolase: folD, TepiRe1_0604.
6. 5,10-Methylenetetrahydrofolate <=> 5-Methyltetrahydrofolate. 5-Methyltetrahydrofolate + NAD+ <=> 5,10-Methylenetetrahydrofolate + NADH + H+ (R07168, EC 1.5.1.54). Catalysed by methylenetetrahydrofolate reductase (NADH): TepiRe1_0342, TepiRe1_0607.
7. CO + 5-Methyltetrahydrofolate <=> Tetrahydrofolate + Acetyl-CoA. 5-Methyltetrahydrofolate + Co(I) corrinoid protein + H+ <=> Methyl-Co(III) corrinoid protein + Tetrahydrofolate (R02289, EC 2.1.1.258). Catalysed by 5-methyltetrahydrofolate corrinoid/iron sulfur protein methyltransferase: acsE (TepiRe1_0337), TepiRe1_0612. Then: Acetyl-CoA + Co(I) corrinoid protein + H+ <=> CO + Methyl-Co(III) corrinoid protein + CoA (R08433, EC 2.3.1.169). Catalysed by acetyl-CoA synthase: TepiRe1_0613. Alternatively: Tetrahydrofolate + Acetyl-CoA <=> 5-Methyltetrahydrofolate + CoA + CO (R10243, EC 2.1.1.258, 2.3.1.169). Catalysed by acetyl-CoA decarbonylase/synthase, CODH/ACS complex subunit delta: acsD (TepiRe1_0610); acetyl-CoA decarbonylase/synthase, CODH/ACS complex subunit gamma: acsC (TepiRe1_0611); acetyl-CoA synthase: TepiRe1_0613; 5-methyltetrahydrofolate corrinoid/iron sulfur protein methyltransferase: acsE, TepiRe1_0612.

Reaction sequence 6 (genes listed for only part of it)
1. D-Galacturonate <=> D-Tagaturonate. Reaction R01983.
2. D-Tagaturonate <=> D-Altronate. D-Altronate + NAD+ <=> D-Tagaturonate + NADH + H+ (R02555, EC 1.1.1.58). Catalysed by tagaturonate reductase: uxaB (TepiRe1_1705).
3. D-Altronate <=> 2-Dehydro-3-deoxy-D-gluconate. D-Altronate <=> 2-Dehydro-3-deoxy-D-gluconate + H2O (R01540, EC 4.2.1.7). Catalysed by altronate hydrolase: uxaA (TepiRe1_1704).
4. 2-Dehydro-3-deoxy-D-gluconate <=> 2-Dehydro-3-deoxy-6-phospho-D-gluconate. ATP + 2-Dehydro-3-deoxy-D-gluconate <=> ADP + 2-Dehydro-3-deoxy-6-phospho-D-gluconate (R01541, EC 2.7.1.45). Catalysed by 2-dehydro-3-deoxygluconokinase: TepiRe1_1976.
5. 2-Dehydro-3-deoxy-6-phospho-D-gluconate <=> Pyruvate + D-Glyceraldehyde 3-phosphate. 2-Dehydro-3-deoxy-6-phospho-D-gluconate <=> D-Glyceraldehyde 3-phosphate + Pyruvate (R05605, EC 4.1.2.14). Catalysed by 2-dehydro-3-deoxyphosphogluconate aldolase / (4S)-4-hydroxy-2-oxoglutarate aldolase: TepiRe1_1977.

Further reactions
* (S)-Methylmalonyl-CoA <=> (R)-Methylmalonyl-CoA. (R)-Methylmalonyl-CoA <=> (S)-Methylmalonyl-CoA (R02765, EC 5.1.99.1). Catalysed by methylmalonyl-CoA/ethylmalonyl-CoA epimerase: TepiRe1_1420.
* (R)-Methylmalonyl-CoA <=> Succinyl-CoA (R00833, EC 5.4.99.2). Catalysed by methylmalonyl-CoA mutase, N-terminal domain: mutB (TepiRe1_1417); methylmalonyl-CoA mutase, C-terminal domain: mamA (TepiRe1_1418).
* Fumarate <=> (S)-Malate. (S)-Malate <=> Fumarate + H2O (R01082, EC 4.2.1.2). Catalysed by fumarate hydratase subunit alpha: fumA (TepiRe1_0545), fumA (TepiRe1_0567); fumarate hydratase subunit beta: fumB (TepiRe1_0546), fumB (TepiRe1_0568).
* Acetyl-CoA <=> Pyruvate. 2 Reduced ferredoxin + Acetyl-CoA + CO2 + 2 H+ <=> 2 Oxidized ferredoxin + Pyruvate + CoA (R01196, EC 1.2.7.1, 1.2.7.11). Catalysed by pyruvate ferredoxin oxidoreductase alpha subunit: porA (TepiRe1_2369); pyruvate ferredoxin oxidoreductase beta subunit: porB (TepiRe1_2368); pyruvate ferredoxin oxidoreductase delta subunit: TepiRe1_2370; pyruvate ferredoxin oxidoreductase gamma subunit: porC (TepiRe1_2371); 2-oxoglutarate/2-oxoacid ferredoxin oxidoreductase subunit alpha: korA (TepiRe1_1413); 2-oxoglutarate/2-oxoacid ferredoxin oxidoreductase subunit beta: korB (TepiRe1_1414); pyruvate-ferredoxin/flavodoxin oxidoreductase: ydbK (TepiRe1_2143).
* Acetyl-CoA <=> Pyruvate. Pyruvate + CoA + Oxidized flavodoxin <=> Acetyl-CoA + CO2 + Reduced flavodoxin (R10866, EC 1.2.8.1). Catalysed by pyruvate-ferredoxin/flavodoxin oxidoreductase: ydbK.
* Pyruvate <=> Phosphoenolpyruvate. ATP + Pyruvate + Orthophosphate <=> AMP + Phosphoenolpyruvate + Diphosphate (R00206, EC 2.7.9.1). Catalysed by pyruvate, orthophosphate dikinase: ppdK (TepiRe1_1218).
* Succinyl-CoA <=> 2-Oxoglutarate. 2 Reduced ferredoxin + Succinyl-CoA + CO2 + 2 H+ <=> 2 Oxidized ferredoxin + 2-Oxoglutarate + CoA (R01197, EC 1.2.7.11, 1.2.7.3). Catalysed by 2-oxoglutarate/2-oxoacid ferredoxin oxidoreductase subunit alpha: korA; 2-oxoglutarate/2-oxoacid ferredoxin oxidoreductase subunit beta: korB; 2-oxoglutarate ferredoxin oxidoreductase subunit delta: TepiRe1_1412; 2-oxoglutarate ferredoxin oxidoreductase subunit gamma: korC (TepiRe1_1415).
* Isocitrate <=> cis-Aconitate. Isocitrate <=> cis-Aconitate + H2O (R01900, EC 4.2.1.3). Catalysed by aconitate hydratase: TepiRe1_0167, TepiRe1_2446, ybhJ (TepiRe1_2447).
* cis-Aconitate <=> Citrate. Citrate <=> cis-Aconitate + H2O (R01325, EC 4.2.1.3). Catalysed by aconitate hydratase: TepiRe1_0167, TepiRe1_2446, ybhJ.
* (R)-3-Hydroxybutanoyl-CoA <=> Crotonoyl-CoA. (R)-3-Hydroxybutanoyl-CoA <=> Crotonoyl-CoA + H2O (R03027, EC 4.2.1.55). Catalysed by 3-hydroxybutyryl-CoA dehydratase: TepiRe1_1968.
* (2S)-Ethylmalonyl-CoA <=> (2R)-Ethylmalonyl-CoA (R09979, EC 5.1.99.1). Catalysed by methylmalonyl-CoA/ethylmalonyl-CoA epimerase: TepiRe1_1420.
* 2-Oxoglutarate <=> L-Glutamate. L-Glutamate + NADP+ + H2O <=> 2-Oxoglutarate + Ammonia + NADPH + H+ (R00248, EC 1.4.1.13). Catalysed by glutamate synthase (NADPH) small chain: sudA (TepiRe1_0414).
* L-Glutamate <=> L-threo-3-Methylaspartate. L-threo-3-Methylaspartate <=> L-Glutamate (R00262, EC 5.4.99.1). Catalysed by methylaspartate mutase sigma subunit: mamA (TepiRe1_0117); methylaspartate mutase epsilon subunit: glmE (TepiRe1_0119).
* L-threo-3-Methylaspartate <=> Mesaconate. L-threo-3-Methylaspartate <=> Mesaconate + Ammonia (R03696, EC 4.3.1.2). Catalysed by methylaspartate ammonia-lyase: TepiRe1_0120.
* Glycine <=> L-Serine. 5,10-Methylenetetrahydrofolate + Glycine + H2O <=> Tetrahydrofolate + L-Serine (R00945, EC 2.1.2.1). Catalysed by glycine hydroxymethyltransferase: glyA (TepiRe1_2273).
* D-Glycerate <=> 2-Phospho-D-glycerate. D-Glycerate + ATP <=> 2-Phospho-D-glycerate + ADP (R08572, EC 2.7.1.165). Catalysed by glycerate 2-kinase: garK (TepiRe1_2304).
* 2-Phospho-D-glycerate <=> Phosphoenolpyruvate. 2-Phospho-D-glycerate <=> Phosphoenolpyruvate + H2O (R00658, EC 4.2.1.11). Catalysed by enolase 1/2/3: eno (TepiRe1_2125).
* Phenylacetic acid <=> Phenylacetyl-CoA. ATP + Phenylacetic acid + CoA <=> AMP + Diphosphate + Phenylacetyl-CoA (R02539, EC 6.2.1.30). Catalysed by phenylacetate-CoA ligase: paaK (TepiRe1_0635), TepiRe1_0787.
* (3S)-3-Hydroxyadipyl-CoA <=> 3-Oxoadipyl-CoA. (3S)-3-Hydroxyadipyl-CoA + NAD+ <=> 3-Oxoadipyl-CoA + NADH + H+ (R06941, EC 1.1.1.157). Catalysed by 3-hydroxybutyryl-CoA dehydrogenase: TepiRe1_2102.
* CO2 <=> Formylmethanofuran. Formylmethanofuran + 2 Oxidized ferredoxin + H2O <=> Methanofuran + 2 Reduced ferredoxin + CO2 + 2 H+ (R03015, EC 1.2.7.12). Catalysed by formylmethanofuran dehydrogenase subunit E: TepiRe1_0367.
* Acetyl-CoA <=> 5-Methyl-5,6,7,8-tetrahydromethanopterin. Acetyl-CoA + 5,6,7,8-Tetrahydromethanopterin <=> CoA + 5-Methyl-5,6,7,8-tetrahydromethanopterin + CO (R09096). Catalysed by acetyl-CoA decarbonylase/synthase, CODH/ACS complex subunit delta: acsD; acetyl-CoA decarbonylase/synthase, CODH/ACS complex subunit gamma: acsC.
* Fumarate <=> Succinate. Fumarate + Coenzyme M + Coenzyme B <=> Succinate + Coenzyme M 7-mercaptoheptanoylthreonine-phosphate heterodisulfide (R10660, EC 1.3.4.1). Catalysed by fumarate reductase (CoM/CoB) subunit A: TepiRe1_0453.
* (2R)-3-Sulfolactate <=> 3-Sulfopyruvate. (2R)-3-Sulfolactate + NAD+ <=> 3-Sulfopyruvate + NADH + H+ (R07136, EC 1.1.1.337). Catalysed by L-2-hydroxycarboxylate dehydrogenase (NAD+): mdh (TepiRe1_1949).
* L-Aspartate <=> 4-Phospho-L-aspartate. ATP + L-Aspartate <=> ADP + 4-Phospho-L-aspartate (R00480, EC 2.7.2.4). Catalysed by aspartate kinase: TepiRe1_2138.
* 4-Phospho-L-aspartate <=> L-Aspartate 4-semialdehyde. L-Aspartate 4-semialdehyde + Orthophosphate + NADP+ <=> 4-Phospho-L-aspartate + NADPH + H+ (R02291, EC 1.2.1.11). Catalysed by aspartate-semialdehyde dehydrogenase: asd (TepiRe1_2137), asd (TepiRe1_2139).
* Ascorbate <=> L-Ascorbate 6-phosphate. Protein N(pi)-phospho-L-histidine + Ascorbate <=> Protein histidine + L-Ascorbate 6-phosphate (R07671, EC 2.7.1.194). Catalysed by ascorbate PTS system EIIB component: TepiRe1_2175; ascorbate PTS system EIIC component: TepiRe1_2174.
* Dimethylamine <=> 2-(Methylthio)ethanesulfonate. Dimethylamine + Coenzyme M <=> 2-(Methylthio)ethanesulfonate + Methylamine (R09999, EC 2.1.1.247, 2.1.1.249). Catalysed by dimethylamine corrinoid protein: TepiRe1_0328.
* D-Fructose 6-phosphate <=> D-Fructose 1,6-bisphosphate. ATP + D-Fructose 6-phosphate <=> ADP + D-Fructose 1,6-bisphosphate (R00756, EC 2.7.1.11). Catalysed by 6-phosphofructokinase 1: pfkA (TepiRe1_0770); ATP-dependent phosphofructokinase / diphosphate-dependent phosphofructokinase: TepiRe1_0526, TepiRe1_2377.
* Oxaloacetate <=> Phosphoenolpyruvate. ATP + Oxaloacetate <=> ADP + Phosphoenolpyruvate + CO2 (R00341, EC 4.1.1.49). Catalysed by phosphoenolpyruvate carboxykinase (ATP): pckA (TepiRe1_0184).
* CO <=> Acetyl-CoA. Acetyl-CoA + Tetrahydrosarcinapterin <=> CoA + 5-Methyl-H4SPT + CO (R10219). Catalysed by acetyl-CoA decarbonylase/synthase, CODH/ACS complex subunit delta: acsD; acetyl-CoA decarbonylase/synthase, CODH/ACS complex subunit gamma: acsC.
* Acetaldehyde <=> Acetate. Acetaldehyde + NAD+ + H2O <=> Acetate + NADH + H+ (R00710, EC 1.2.1.3). Catalysed by aldehyde dehydrogenase (NAD+): aldB (TepiRe1_0142).
* Pyruvate <=> Phosphoenolpyruvate. ATP + Pyruvate <=> ADP + Phosphoenolpyruvate (R00200, EC 2.7.1.40). Catalysed by pyruvate kinase: pyk (TepiRe1_0771).
* Pyruvate <=> Acetyl-CoA. Pyruvate + CoA + NAD+ <=> Acetyl-CoA + CO2 + NADH + H+ (R00209, EC 1.2.1.104). Catalysed by dihydrolipoyl dehydrogenase: acoL (TepiRe1_0343), LPD (TepiRe1_0608), acoL (TepiRe1_0701); pyruvate dehydrogenase E2 component (dihydrolipoyllysine-residue acetyltransferase): TepiRe1_0700.
* (S)-3-Hydroxybutanoyl-CoA <=> Acetoacetyl-CoA. (S)-3-Hydroxybutanoyl-CoA + NADP+ <=> Acetoacetyl-CoA + NADPH + H+ (R01976, EC 1.1.1.157). Catalysed by 3-hydroxybutyryl-CoA dehydrogenase: TepiRe1_2102.
* L-Glutamate <=> L-Glutamine. 2 L-Glutamate + NADP+ <=> L-Glutamine + 2-Oxoglutarate + NADPH + H+ (R00114, EC 1.4.1.13). Catalysed by glutamate synthase (NADPH) small chain: sudA.
* L-Glutamate <=> 2-Oxoglutarate. L-Glutamate + NAD+ + H2O <=> 2-Oxoglutarate + Ammonia + NADH + H+ (R00243, EC 1.4.1.2). Catalysed by glutamate dehydrogenase: gluD (TepiRe1_1416).
* 2-Oxoglutarate <=> Succinyl-CoA. 2-Oxoglutarate + CoA + NAD+ <=> Succinyl-CoA + CO2 + NADH + H+ (R08549, EC 1.2.1.105). Catalysed by dihydrolipoyl dehydrogenase: acoL, LPD.
* L-Glutamyl-tRNA(Glu) <=> (S)-4-Amino-5-oxopentanoate. L-Glutamyl-tRNA(Glu) + NADPH + H+ <=> (S)-4-Amino-5-oxopentanoate + tRNA(Glu) + NADP+ (R04109, EC 1.2.1.70). Catalysed by glutamyl-tRNA reductase: hemA (TepiRe1_0507).
* (S)-4-Amino-5-oxopentanoate <=> 5-Aminolevulinate. 5-Aminolevulinate <=> (S)-4-Amino-5-oxopentanoate (R02272, EC 5.4.3.8). Catalysed by glutamate-1-semialdehyde 2,1-aminomutase: hemL (TepiRe1_0512).
* 5-Aminolevulinate <=> Porphobilinogen. 2 5-Aminolevulinate <=> Porphobilinogen + 2 H2O (R00036, EC 4.2.1.24). Catalysed by porphobilinogen synthase: hemB (TepiRe1_0510).
* Porphobilinogen <=> Hydroxymethylbilane. 4 Porphobilinogen + H2O <=> Hydroxymethylbilane + 4 Ammonia (R00084, EC 2.5.1.61). Catalysed by hydroxymethylbilane synthase: hemC (TepiRe1_0508).
* Hydroxymethylbilane <=> Uroporphyrinogen III. Hydroxymethylbilane <=> Uroporphyrinogen III + H2O (R03165, EC 4.2.1.75). Catalysed by uroporphyrinogen III methyltransferase / synthase: TepiRe1_0509.
* Uroporphyrinogen III <=> Precorrin 2. 2 S-Adenosyl-L-methionine + Uroporphyrinogen III <=> 2 S-Adenosyl-L-homocysteine + Precorrin 2 (R03194, EC 2.1.1.107). Catalysed by uroporphyrinogen III methyltransferase / synthase: TepiRe1_0509.
* Isocitrate <=> 2-Oxoglutarate. Isocitrate + NAD+ <=> 2-Oxoglutarate + CO2 + NADH + H+ (R00709, EC 1.1.1.41). Catalysed by isocitrate dehydrogenase (NAD+): IDH (TepiRe1_0168), TepiRe1_2448.
* 3-Phospho-D-glycerate <=> 3-Phosphonooxypyruvate. 3-Phospho-D-glycerate + NAD+ <=> 3-Phosphonooxypyruvate + NADH + H+ (R01513, EC 1.1.1.95). Catalysed by D-3-phosphoglycerate dehydrogenase / 2-oxoglutarate reductase: TepiRe1_0482, serA (TepiRe1_1539), TepiRe1_2308.
* Glycerone phosphate <=> Methylglyoxal. Glycerone phosphate <=> Methylglyoxal + Orthophosphate (R01016, EC 4.2.3.3). Catalysed by methylglyoxal synthase: mgsA (TepiRe1_1927).
* D-Fructose 6-phosphate <=> D-Fructose 1,6-bisphosphate. Diphosphate + D-Fructose 6-phosphate <=> Orthophosphate + D-Fructose 1,6-bisphosphate (R00764, EC 2.7.1.90). Catalysed by ATP-dependent phosphofructokinase / diphosphate-dependent phosphofructokinase: TepiRe1_0526, TepiRe1_2377.
* D-Ribose 5-phosphate <=> 5-Phospho-alpha-D-ribose 1-diphosphate. ATP + D-Ribose 5-phosphate <=> AMP + 5-Phospho-alpha-D-ribose 1-diphosphate (R01049, EC 2.7.6.1). Catalysed by ribose-phosphate pyrophosphokinase: prs (TepiRe1_0094).
* Glutaconyl-1-CoA <=> Crotonoyl-CoA. Glutaconyl-1-CoA <=> Crotonoyl-CoA + CO2 (R03028, EC 1.3.8.6, 7.2.4.5). Catalysed by carboxybiotin decarboxylase: gcdB (TepiRe1_1424); glutaconyl-CoA/methylmalonyl-CoA decarboxylase subunit gamma: gcdC (TepiRe1_1423); glutaconyl-CoA/methylmalonyl-CoA decarboxylase subunit delta: TepiRe1_1422.
* D-Lysine <=> 6-Amino-2-oxohexanoate. D-Lysine + 2-Oxo acid <=> 6-Amino-2-oxohexanoate + D-Amino acid (R02851, EC 2.6.1.21). Catalysed by D-alanine transaminase: dat (TepiRe1_0752).
* L-Serine <=> O-Acetyl-L-serine. L-Serine + Acetyl-CoA <=> O-Acetyl-L-serine + CoA (R00586, EC 2.3.1.30). Catalysed by serine O-acetyltransferase: cysE (TepiRe1_2341).
* Hydrogen sulfide + O-Acetyl-L-serine <=> Acetate + L-Cysteine. O-Acetyl-L-serine + Hydrogen sulfide <=> L-Cysteine + Acetate (R00897, EC 2.5.1.47). Catalysed by cysteine synthase: cysK (TepiRe1_0834).
* L-Serine <=> 5,10-Methylenetetrahydromethanopterin. L-Serine + 5,6,7,8-Tetrahydromethanopterin <=> 5,10-Methylenetetrahydromethanopterin + Glycine + H2O (R09099, EC 2.1.2.1). Catalysed by glycine hydroxymethyltransferase: glyA.
* 2-Phospho-D-glycerate <=> 3-Phospho-D-glycerate (R01518, EC 5.4.2.12). Catalysed by 2,3-bisphosphoglycerate-independent phosphoglycerate mutase: pgm (TepiRe1_2126).
* alpha-D-Glucose 6-phosphate <=> beta-D-Fructose 6-phosphate (R02740, EC 5.3.1.9). Catalysed by glucose/mannose-6-phosphate isomerase: TepiRe1_0750, TepiRe1_0806.
* Formylmethanofuran <=> Formate. Formylmethanofuran + H2O <=> Formate + Methanofuran (R08060, EC 1.2.7.12). Catalysed by formylmethanofuran dehydrogenase subunit E: TepiRe1_0367.
* Nicotinate <=> 6-Hydroxynicotinate. Nicotinate + NADP+ + H2O <=> 6-Hydroxynicotinate + NADPH + H+ (R01720, EC 1.17.1.5). Catalysed by nicotinate dehydrogenase FAD-subunit: TepiRe1_0458; nicotinate dehydrogenase large molybdopterin subunit: TepiRe1_0459; nicotinate dehydrogenase medium molybdopterin subunit: ndhM (TepiRe1_0460).
* 6-Hydroxynicotinate <=> 6-Oxo-1,4,5,6-tetrahydronicotinate. 6-Hydroxynicotinate + Reduced ferredoxin <=> 6-Oxo-1,4,5,6-tetrahydronicotinate + Oxidized ferredoxin (R03164, EC 1.3.7.1). Catalysed by 6-hydroxynicotinate reductase: Hnr (TepiRe1_0462).
* 6-Oxo-1,4,5,6-tetrahydronicotinate <=> 2-Formylglutarate. 6-Oxo-1,4,5,6-tetrahydronicotinate + 2 H2O <=> 2-Formylglutarate + Ammonia (R07984, EC 3.5.2.18). Catalysed by enamidase: Ena (TepiRe1_0451), Ena (TepiRe1_0461).
* 2-Formylglutarate <=> (S)-2-(Hydroxymethyl)glutarate. 2-Formylglutarate + NADH + H+ <=> (S)-2-(Hydroxymethyl)glutarate + NAD+ (R07985, EC 1.1.1.291). Catalysed by 2-hydroxymethylglutarate dehydrogenase: Hgd (TepiRe1_0442).
* 2-Methyleneglutarate <=> Methylitaconate (R03908, EC 5.4.99.4). Catalysed by 2-methyleneglutarate mutase: mgm (TepiRe1_0446).
* Methylitaconate <=> 2,3-Dimethylmaleate (R03070, EC 5.3.3.6). Catalysed by methylitaconate Delta-isomerase: mii (TepiRe1_0447).
* (2R,3S)-2,3-Dimethylmalate <=> Pyruvate. (2R,3S)-2,3-Dimethylmalate <=> Propanoate + Pyruvate (R01355, EC 4.1.3.32). Catalysed by 2,3-dimethylmalate lyase: Dml (TepiRe1_0449).
* D-Gluconic acid <=> 6-Phospho-D-gluconate. ATP + D-Gluconic acid <=> ADP + 6-Phospho-D-gluconate (R01737, EC 2.7.1.12). Catalysed by gluconokinase: TepiRe1_1891.
* 2-Dehydro-3-deoxy-D-gluconate <=> (4S)-4,6-Dihydroxy-2,5-dioxohexanoate. 2-Dehydro-3-deoxy-D-gluconate + NAD+ <=> (4S)-4,6-Dihydroxy-2,5-dioxohexanoate + NADH + H+ (R01542, EC 1.1.1.127). Catalysed by 2-dehydro-3-deoxy-D-gluconate 5-dehydrogenase: kduD (TepiRe1_2313).
* L-Aspartate 4-semialdehyde <=> (2S,4S)-4-Hydroxy-2,3,4,5-tetrahydrodipicolinate. L-Aspartate 4-semialdehyde + Pyruvate <=> (2S,4S)-4-Hydroxy-2,3,4,5-tetrahydrodipicolinate + H2O (R10147, EC 4.3.3.7). Catalysed by 4-hydroxy-tetrahydrodipicolinate synthase: dapA (TepiRe1_0018), dapA (TepiRe1_1943), TepiRe1_1948, TepiRe1_2743.
* D-Tagaturonate <=> D-Fructuronate (R11624, EC 5.1.2.7). Catalysed by tagaturonate epimerase: TepiRe1_1703.
* Acrylic acid <=> Acrylamide. Acrylic acid + Ammonia <=> Acrylamide + H2O (R05551, EC 3.5.1.4). Catalysed by amidase: TepiRe1_0588.
* 3'-Phosphoadenylyl sulfate <=> Adenylyl sulfate. 3'-Phosphoadenylyl sulfate + H2O <=> Adenylyl sulfate + Orthophosphate (R00508, EC 3.1.3.7). Catalysed by bifunctional oligoribonuclease and PAP phosphatase NrnA: TepiRe1_1383.
* D-Fructose 1-phosphate <=> Glycerone phosphate. D-Fructose 1-phosphate <=> Glycerone phosphate + D-Glyceraldehyde (R02568, EC 4.1.2.13). Catalysed by fructose 1,6-bisphosphate aldolase/phosphatase: TepiRe1_1839; fructose-bisphosphate aldolase, class II: TepiRe1_0298, fba, TepiRe1_2307.
* beta-D-Glucose <=> beta-D-Glucose 6-phosphate. ATP + beta-D-Glucose <=> ADP + beta-D-Glucose 6-phosphate (R01600, EC 2.7.1.1, 2.7.1.2). Catalysed by hexokinase: TepiRe1_1688; glucokinase: TepiRe1_0804.
* alpha-D-Glucose <=> alpha-D-Glucose 6-phosphate. ATP + alpha-D-Glucose <=> ADP + alpha-D-Glucose 6-phosphate (R01786, EC 2.7.1.1, 2.7.1.2). Catalysed by hexokinase: TepiRe1_1688; glucokinase: TepiRe1_0804.
* D-Glucose 1-phosphate <=> alpha-D-Glucose 6-phosphate (R00959, EC 5.4.2.2). Catalysed by phosphomannomutase / phosphoglucomutase: algC (TepiRe1_0713).
* myo-Inositol <=> 2,4,6/3,5-Pentahydroxycyclohexanone. myo-Inositol + NAD+ <=> 2,4,6/3,5-Pentahydroxycyclohexanone + NADH + H+ (R01183, EC 1.1.1.18). Catalysed by myo-inositol 2-dehydrogenase / D-chiro-inositol 1-dehydrogenase: yrbE (TepiRe1_0711).
* 5-Deoxy-D-glucuronate <=> 2-Deoxy-5-keto-D-gluconic acid (R08503, EC 5.3.1.30). Catalysed by 5-deoxy-glucuronate isomerase: TepiRe1_1706, TepiRe1_1879, TepiRe1_1965.
* Benzoyl phosphate <=> Benzoate. Benzoyl phosphate + H2O <=> Benzoate + Orthophosphate (R01421, EC 3.6.1.7). Catalysed by acylphosphatase: acyP (TepiRe1_1265).
* L-Homoserine <=> O-Phospho-L-homoserine. ATP + L-Homoserine <=> ADP + O-Phospho-L-homoserine (R01771, EC 2.7.1.39). Catalysed by homoserine kinase: thrB (TepiRe1_1600).
* O-Phospho-L-homoserine <=> L-Threonine. O-Phospho-L-homoserine + H2O <=> L-Threonine + Orthophosphate (R01466, EC 4.2.3.1). Catalysed by threonine synthase: thrC (TepiRe1_1601).
* L-Threonine <=> Glycine. L-Threonine <=> Glycine + Acetaldehyde (R00751, EC 4.1.2.48). Catalysed by threonine aldolase: ltaA (TepiRe1_1681).
* L-Homoserine <=> L-Aspartate 4-semialdehyde. L-Homoserine + NAD+ <=> L-Aspartate 4-semialdehyde + NADH + H+ (R01773, EC 1.1.1.3). Catalysed by homoserine dehydrogenase: hom (TepiRe1_1602).
* L-Homoserine <=> L-Aspartate 4-semialdehyde. L-Homoserine + NADP+ <=> L-Aspartate 4-semialdehyde + NADPH + H+ (R01775, EC 1.1.1.3). Catalysed by homoserine dehydrogenase: hom.
* D-Mannonate <=> D-Fructuronate. D-Mannonate + NAD+ <=> D-Fructuronate + NADH + H+ (R02454, EC 1.1.1.57). Catalysed by fructuronate reductase: TepiRe1_1893.
* N-Succinyl-LL-2,6-diaminoheptanedioate <=> LL-2,6-Diaminoheptanedioate. N-Succinyl-LL-2,6-diaminoheptanedioate + H2O <=> Succinate + LL-2,6-Diaminoheptanedioate (R02734, EC 3.5.1.18). Catalysed by succinyl-diaminopimelate desuccinylase: TepiRe1_0492, ytjP (TepiRe1_0666), TepiRe1_2415.
* meso-2,6-Diaminoheptanedioate <=> L-Lysine. meso-2,6-Diaminoheptanedioate <=> L-Lysine + CO2 (R00451, EC 4.1.1.20). Catalysed by diaminopimelate decarboxylase: lysA (TepiRe1_1479).
* L-Fuculose 1-phosphate <=> (S)-Lactaldehyde + Glycerone phosphate. L-Fuculose 1-phosphate <=> Glycerone phosphate + (S)-Lactaldehyde (R02262, EC 4.1.2.17). Catalysed by L-fuculose-phosphate aldolase: TepiRe1_0481.
* D-Fructose <=> D-Fructose 1-phosphate. Protein N(pi)-phospho-L-histidine + D-Fructose <=> Protein histidine + D-Fructose 1-phosphate (R03232, EC 2.7.1.202). Catalysed by fructose PTS system EIIA component: TepiRe1_2419; fructose PTS system EIIBC or EIIC component: fruA (TepiRe1_2775).
* D-Allose 6-phosphate <=> D-Allulose 6-phosphate (R09030, EC 5.3.1.6). Catalysed by ribose 5-phosphate isomerase B: ywlF, TepiRe1_2386.
* O-Phospho-L-serine <=> 3-Phosphonooxypyruvate. O-Phospho-L-serine + 2-Oxoglutarate <=> 3-Phosphonooxypyruvate + L-Glutamate (R04173, EC 2.6.1.52). Catalysed by phosphoserine aminotransferase: serC (TepiRe1_0164).
* 2,3,4,5-Tetrahydrodipicolinate <=> (2S,4S)-4-Hydroxy-2,3,4,5-tetrahydrodipicolinate. 2,3,4,5-Tetrahydrodipicolinate + NAD+ + H2O <=> (2S,4S)-4-Hydroxy-2,3,4,5-tetrahydrodipicolinate + NADH + H+ (R04198, EC 1.17.1.8). Catalysed by 4-hydroxy-tetrahydrodipicolinate reductase: dapB (TepiRe1_1182).
* 2,3,4,5-Tetrahydrodipicolinate <=> (2S,4S)-4-Hydroxy-2,3,4,5-tetrahydrodipicolinate. 2,3,4,5-Tetrahydrodipicolinate + NADP+ + H2O <=> (2S,4S)-4-Hydroxy-2,3,4,5-tetrahydrodipicolinate + NADPH + H+ (R04199, EC 1.17.1.8). Catalysed by 4-hydroxy-tetrahydrodipicolinate reductase: dapB.
* Chloroacetaldehyde <=> Chloroacetic acid. Chloroacetaldehyde + NAD+ + H2O <=> Chloroacetic acid + NADH + H+ (R05286, EC 1.2.1.3). Catalysed by aldehyde dehydrogenase (NAD+): aldB.
* trans-3-Chloroallyl aldehyde <=> trans-3-Chloroacrylic acid. trans-3-Chloroallyl aldehyde + H2O <=> trans-3-Chloroacrylic acid + 2 H+ (R05237, EC 1.2.1.3). Catalysed by aldehyde dehydrogenase (NAD+): aldB.
* cis-3-Chloroallyl aldehyde <=> cis-3-Chloroacrylic acid. cis-3-Chloroallyl aldehyde + H2O <=> cis-3-Chloroacrylic acid + 2 H+ (R05238, EC 1.2.1.3). Catalysed by aldehyde dehydrogenase (NAD+): aldB.
* Phenylpropanoate <=> trans-Cinnamate. Phenylpropanoate + NAD+ <=> trans-Cinnamate + NADH + H+ (R02252, EC 1.3.1.31). Catalysed by 2-enoate reductase: TepiRe1_1938, TepiRe1_2113.
* Lactoyl-CoA <=> (S)-Lactate. Lactoyl-CoA + Acetate <=> (S)-Lactate + Acetyl-CoA (R05508, EC 2.8.3.1). Catalysed by propionate CoA-transferase: ydiF (TepiRe1_1967).
* 2-Phenylacetamide <=> Phenylacetic acid. 2-Phenylacetamide + H2O <=> Phenylacetic acid + Ammonia (R02540, EC 3.5.1.4). Catalysed by amidase: TepiRe1_0588.
* Benzamide <=> Benzoate. Benzamide + H2O <=> Benzoate + Ammonia (R05590, EC 3.5.1.4). Catalysed by amidase: TepiRe1_0588.
* 2,4-Diamino-6-nitrotoluene <=> 2,4-Diamino-6-hydroxylaminotoluene (R08034, EC 1.2.7.1, 1.2.7.4). Catalysed by pyruvate ferredoxin oxidoreductase alpha subunit: porA; pyruvate ferredoxin oxidoreductase beta subunit: porB; pyruvate ferredoxin oxidoreductase delta subunit: TepiRe1_2370; pyruvate ferredoxin oxidoreductase gamma subunit: porC; anaerobic carbon-monoxide dehydrogenase iron sulfur subunit: cooF; anaerobic carbon-monoxide dehydrogenase catalytic subunit: cooS.
* 1D-chiro-Inositol <=> 1-Keto-D-chiro-inositol. 1D-chiro-Inositol + NAD+ <=> 1-Keto-D-chiro-inositol + NADH + H+ (R09951, EC 1.1.1.369). Catalysed by myo-inositol 2-dehydrogenase / D-chiro-inositol 1-dehydrogenase: yrbE.
* scyllo-Inositol <=> 2,4,6/3,5-Pentahydroxycyclohexanone. scyllo-Inositol + NADP+ <=> 2,4,6/3,5-Pentahydroxycyclohexanone + NADPH + H+ (R09954, EC 1.1.1.-). Catalysed by scyllo-inositol 2-dehydrogenase (NADP+): yulF (TepiRe1_0596).
* 2-Amino-2-deoxy-D-gluconate <=> D-Glucosaminate-6-phosphate. 2-Amino-2-deoxy-D-gluconate + Protein N(pi)-phospho-L-histidine <=> D-Glucosaminate-6-phosphate + Protein histidine (R10407, EC 2.7.1.203). Catalysed by D-glucosaminate PTS system EIIA component: TepiRe1_1830; D-glucosaminate PTS system EIIB component: TepiRe1_1826, TepiRe1_1831, TepiRe1_2736; D-glucosaminate PTS system EIIC component: TepiRe1_2737; D-glucosaminate PTS system EIID component: TepiRe1_1866, TepiRe1_2738.
* D-Glucosaminate-6-phosphate <=> 2-Dehydro-3-deoxy-6-phospho-D-gluconate. D-Glucosaminate-6-phosphate <=> 2-Dehydro-3-deoxy-6-phospho-D-gluconate + Ammonia (R10408, EC 4.3.1.29). Catalysed by D-glucosaminate-6-phosphate ammonia-lyase: TepiRe1_1824.

Other genes on the map
* kduI (TepiRe1_2310): 5-keto 4-deoxyuronate isomerase [K01815; EC 5.3.1.17]
* TepiRe1_1940: RbsD or FucU transport [K02431; EC 5.1.3.29]

This pathway is Microbial metabolism in diverse environments - Tepidanaerobacter acetatoxydans Re1.
KEGG pathway tae01120
Class: Pathway map

Modules complete in this genome
* Pentose phosphate pathway, non-oxidative phase, fructose-6P => ribose-5P (M00007)
* Phosphate acetyltransferase-acetate kinase pathway, acetyl-CoA => acetate (M00579)

Related pathways
* Glycolysis / Gluconeogenesis; Citrate cycle (TCA cycle); Pentose phosphate pathway; Fructose and mannose metabolism; Ascorbate and aldarate metabolism; Purine metabolism; Glycine, serine and threonine metabolism; Lysine biosynthesis; Lysine degradation; Tyrosine metabolism; Phenylalanine metabolism; Benzoate degradation; Inositol phosphate metabolism; Pyruvate metabolism; Chloroalkane and chloroalkene degradation; Aminobenzoate degradation; Glyoxylate and dicarboxylate metabolism; Nitrotoluene degradation; Styrene degradation; Methane metabolism; Carbon fixation by Calvin cycle; Other carbon fixation pathways; Vitamin B6 metabolism; Nicotinate and nicotinamide metabolism; Nitrogen metabolism; Sulfur metabolism
